Generated by homology with MetaCyc database (JunGeng/Microbiota-D3): pyruvate fermentation to butanol II (engineered)
Organism: Coprococcus eutactus ATCC 27759
4 reactions and 4 genes.

1. butanol dehydrogenase;butyraldehyde reductase (RXN-161)
   butan-1-ol + NAD+ <=> butan-1-al + NADH + H+  (system)
   Genes: NQ536_RS09885 [WP_004849460.1]

2. acetyl-CoA C-acetyltransferase;acetoacetyl-CoA thiolase;acetyl-CoA acetyltransferase;acetoacetyl-CoA beta-ketothiolase (ACETYL-COA-ACETYLTRANSFER-RXN), EC 2.3.1.9
   2 acetyl-CoA <=> acetoacetyl-CoA + CoA  (system)
   Genes: NQ536_RS07090 [WP_044998303.1]

3. (S)-3-hydroxybutyryl-CoA dehydrogenase;hydroxybutyryl-coA dehydrogenase;(S)-3-hydroxybutanoyl-CoA dehydrogeanse (RXN-11662), EC 1.1.1.35
   NAD+ + (S)-3-hydroxybutanoyl-CoA <=> acetoacetyl-CoA + NADH + H+  (system)
   Genes: NQ536_RS07080 [WP_004852936.1]

4. crotonyl-CoA hydratase;(S)-3-hydroxybutanoyl-CoA hydratase;crotonase;(S)-3-hydroxybutanoyl-CoA hydro-lyase (crotonoyl-CoA-forming);3-hydroxybutyryl-CoA dehydratase (RXN-11667), EC 4.2.1.150
   (S)-3-hydroxybutanoyl-CoA <=> crotonyl-CoA + H2O  (system)
   Genes: NQ536_RS07085 [WP_004852940.1]